CHCC4895 (Chrats-Melkonian/mi_cheese), a genome-scale metabolic model of an organism or community that the file does not name: subsystems with one or two reactions
The model file names no subsystems; reactions are grouped by the subsystem or pathway that their identifiers have in BiGG, VMH, KEGG or MetaCyc, so a group may be only a fragment of its pathway.

1. Phosphoacetylglucosamine mutase, EC 5.4.2.3
   N-Acetyl-D-glucosamine 6-phosphate <=> N-Acetyl-D-glucosamine 1-phosphate  (cytosol)
Subsystem: Aminosugars metabolism

1. Acetolactate decarboxylase, EC 4.1.1.5
   (S)-2-Acetolactate + H+ => CO2 + R Acetoin  (cytosol)
   Genes: CHCC4895_ID_17_58
Subsystem: Carbohydrate Metabolism

1. Acetoin dehydrogenase
   CoA + NAD+ + R Acetoin => Acetaldehyde + Acetyl-CoA + H+ + NADH  (cytosol)
   Genes: CHCC4895_ID_37_21 and CHCC4895_ID_37_22 and CHCC4895_ID_37_23 and CHCC4895_ID_37_24
Subsystem: Alternate Carbon, Butanediol Metabolism

1. Acylphosphatase (2), EC 3.6.1.7
   Acetyl phosphate + H2O => Acetate + H+ + Phosphate  (cytosol)
   Genes: CHCC4895_ID_26_76
Subsystem: Pyruvate Met

1. Adenylate kinase (d form)
   DAMP + DATP <=> 2 DADP  (cytosol)
   Genes: CHCC4895_ID_33_122
Subsystem: Nucleotides

1. Phosphoribosylaminoimidazole carboxylase  ATP dependent
   5-amino-1-(5-phospho-D-ribosyl)imidazole + ATP + CO2 + H2O => 5-amino-1-(5-phospho-D-ribosyl)imidazole-4-carboxylate + ADP + 2 H+ + Phosphate  (cytosol)
   Genes: CHCC4895_ID_35_17 and CHCC4895_ID_35_18
Subsystem: Purine metabolism (De novo)

1. Phosphoribosylaminoimidazole carboxylase, EC 4.1.1.21
   5-amino-1-(5-phospho-D-ribosyl)imidazole + CO2 <=> 5-amino-1-(5-phospho-D-ribosyl)imidazole-4-carboxylate + H+  (cytosol)
   Genes: CHCC4895_ID_35_18
Subsystem: IMP Biosynthesis

1. Starch hydrolysis by alpha-1,4-amylase and alpha-1,6 pullulanase
   499 H2O + Starch n=1200 repeat units (300 repeat units amylose, 900 repeat units amylopectin, corresponds to potatoe starch) => 100 D-Glucose + 100 Maltose + 300 Maltotriose  (extracellular space)
   Genes: CHCC4895_ID_37_30
2. Pullulane hydrolysis by alpha-1,6 pullulanase and ?
   399 H2O + Pullulan (n=1200 repeat units, alpha-1,4 and alph-1,6 bounds) => 400 Maltotriose  (extracellular space)
   Genes: CHCC4895_ID_37_30
Subsystem: Starch metabolism

1. Anthranilate synthase 2, EC 4.1.3.27
   Chorismate + Ammonium => Anthranilate + H+ + H2O + Pyruvate  (cytosol)
   Genes: CHCC4895_ID_5_74 and CHCC4895_ID_5_75
Subsystem: Phenylalanine, tyrosine and tryptophan biosynthesis

1. CDP-Diacylglycerol pyrophostatase (Saureus)
   H2O + 0.02 CDPdiacylglycerol (Saureus) => CMP + 2 H+ + 0.02 Phosphatidate (Saureus)  (cytosol)
2. CDP-Diacylglycerol synthetase (Saureus)
   CTP + H+ + 0.02 Phosphatidate (Saureus) <=> Diphosphate + 0.02 CDPdiacylglycerol (Saureus)  (cytosol)
   Genes: CHCC4895_ID_8_66
Subsystem: Lipid & Cell Wall Metabolism

1. D amino acid oxidase, EC 1.4.3.3
   D-Alanine + H2O + O2 => Hydrogen peroxide + Ammonium + Pyruvate  (cytosol)
   Genes: CHCC4895_ID_2_15
Subsystem: Other Amino Acid Metabolism

1. Dihydroneopterin aldolase
   Dihydroneopterin => Glycolaldehyde + 2 Amino 4 hydroxy 6 hydroxymethyl 7 8 dihydropteridine  (cytosol)
   Genes: CHCC4895_ID_5_22
2. PABB, EC 2.6.1.85
   Chorismate + Ammonium => 4-amino-4-deoxychorismate + H2O  (cytosol)
   Genes: CHCC4895_ID_24_15
Subsystem: Folate biosynthesis

1. Decaprenyl synthase, EC 2.5.1.91
   Farnesyl diphosphate + 7 Isopentenyl diphosphate => 7 Diphosphate + All trans Decaprenyl diphosphate  (cytosol)
2. Undecaprenyl-diphosphate synthase
   Isopentenyl diphosphate + All trans Decaprenyl diphosphate => Diphosphate + Undecaprenyl diphosphate  (cytosol)
   Genes: CHCC4895_ID_8_65
Subsystem: Polyprenyl Metabolism

1. D Fructose 1 phosphate D glyceraldehyde 3 phosphate lyase, EC 4.1.2.13
   D-Fructose 1-phosphate <=> Dihydroxyacetone phosphate + D-Glyceraldehyde  (cytosol)
   Genes: CHCC4895_ID_15_3
Subsystem: Fructose and mannose metabolism

1. FMN reductase  NADPH dependent
   FMN + H+ + NADPH => NADP+ + Flavin mononucleotide reduced  (cytosol)
   Genes: CHCC4895_ID_14_53
Subsystem: Membrane bioenergetics

1. Galactose 1 phosphate uridylyltransferase, EC 2.7.7.64
   Alpha-D-Galactose 1-phosphate + H+ + UTP <=> Diphosphate + UDPgalactose  (cytosol)
   Genes: CHCC4895_ID_1_18
Subsystem: Galactose metabolism

1. Glycine cleavage complex, EC 2.1.2.10
   5,6,7,8-Tetrahydrofolate + S Aminomethyldihydrolipoylprotein => 5,10-Methylenetetrahydrofolate + Ammonium + Dihydrolipolprotein  (cytosol)
Subsystem: One carbon pool by folate

1. Glutamine synthetase, EC 6.3.1.2
   ATP + L-Glutamate + Ammonium => ADP + L-Glutamine + H+ + Phosphate  (cytosol)
   Genes: CHCC4895_ID_5_251
2. Glutamate dehydrogenase (NADP), EC 1.4.1.4
   L-Glutamate + H2O + NADP+ <=> 2-Oxoglutarate + H+ + NADPH + Ammonium  (cytosol)
   Genes: CHCC4895_ID_3_50
Subsystem: Glutamate metabolism

1. Glyoxalate carboligase, EC 4.1.1.47
   2 Glyoxylate + H+ => 2-Hydroxy-3-oxopropanoate + CO2  (cytosol)
2. Glycerate kinase, EC 2.7.1.31
   ATP + (R)-Glycerate => 3-Phospho-D-glycerate + ADP + H+  (cytosol)
   Genes: CHCC4895_ID_11_45
Subsystem: Glyoxylate Metabolism

1. Glycine oxidase, EC 1.4.3.19, 1.4.3.3
   Glycine + H2O + O2 => Glyoxylate + Hydrogen peroxide + Ammonium  (cytosol)
   Genes: CHCC4895_ID_2_15
Subsystem: Glyoxylate and dicarboxylate metabolism

1. Glyoxalase I; Ni-dependent, EC 4.4.1.5
   (R)-S-Lactoylglutathione <=> Reduced glutathione + Methylglyoxal  (cytosol)
   Genes: CHCC4895_ID_5_13
Subsystem: Calvin cycle/Pentose phosphate pathway

1. Isobutyryl-CoA mutase, EC 5.4.99.13
   Butanoyl-CoA <=> Isobutyryl-CoA  (cytosol)
2. Inositol 2-dehydrogenase, EC 1.1.1.18
   Myo-Inositol + NAD+ => H+ + NADH + 2-Inosose  (cytosol)
Subsystem: Central Metabolism

1. B-ketoacyl synthetase (n-C14:0), EC 2.3.1.41
   Acetyl-CoA + 17 H+ + 6 Malonyl-CoA + 12 NADPH => 6 CO2 + 7 CoA + 5 H2O + 12 NADP+ + Tetradecanoate (n-C14:0)  (cytosol)
   Genes: (CHCC4895_ID_3_14 and CHCC4895_ID_3_15 and CHCC4895_ID_3_16) or (CHCC4895_ID_3_14 and CHCC4895_ID_3_15 and CHCC4895_ID_3_16 and CHCC4895_ID_3_18)
Subsystem: Lipids

1. B-ketoacyl synthetase (palmitate, n-C16:0), EC 2.3.1.85
   Acetyl-CoA + 20 H+ + 7 Malonyl-CoA + 14 NADPH => 7 CO2 + 8 CoA + 6 H2O + Hexadecanoate (n-C16:0) + 14 NADP+  (cytosol)
   Genes: (CHCC4895_ID_3_14 and CHCC4895_ID_3_15 and CHCC4895_ID_3_16) or (CHCC4895_ID_3_14 and CHCC4895_ID_3_15 and CHCC4895_ID_3_16 and CHCC4895_ID_3_18)
Subsystem: Fatty acid elongation

1. Lactate dehydrogenase
   Menaquinol 8 + 2 Pyruvate + Dihydrolipoyl carrier protein LarG <=> 2 D-Lactate + Menaquinone 8 + Lipoyl carrier protein LarG  (cytosol)
Subsystem: Anaplerotic Pathway

1. Myo Inositol 1 phosphate synthase, EC 5.5.1.4
   D-Glucose 6-phosphate => 1D-myo-Inositol 1-phosphate  (cytosol)
Subsystem: Inositol phosphate metabolism

1. Methylmalonate-semialdehyde dehydrogenase (malonic semialdehyde), EC 1.2.1.27
   CoA + Malonate semialdehyde + NAD+ => Acetyl-CoA + CO2 + NADH  (cytosol)
Subsystem: Inositol Metabolism

1. Metanesulfonate reductase  NADPH2, EC 1.8.2.2
   3 H2O + 3 NADP+ + Methanethiol <=> 4 H+ + Methanesulfonate + 3 NADPH  (cytosol)
2. Sulfite reductase (NADPH2), EC 1.8.1.2
   5 H+ + 3 NADPH + Sulfite => 3 H2O + Hydrogen sulfide + 3 NADP+  (cytosol)
   Genes: CHCC4895_ID_14_91
Subsystem: Sulfur metabolism

1. NADH dehydrogenase (ubiquinone-8 & 3.5 protons), EC 1.6.5.3
   4.5 H+ [cytosol] + NADH [cytosol] + Ubiquinone-8 [cytosol] => NAD+ [cytosol] + Ubiquinol-8 [cytosol] + 3.5 H+ [extracellular space]
   Genes: CHCC4895_ID_12_40
2. Succinyl-coA reductase (NADPH), EC 1.2.1.76
   H+ + NADPH + Succinyl-CoA <=> CoA + NADP+ + Succinic semialdehyde  (cytosol)
   Genes: CHCC4895_ID_2_31
Subsystem: Oxidoreduction of electron transfer metabolites

1. NAPRTase, EC 2.4.2.11
   H+ + Nicotinate + 5-Phospho-alpha-D-ribose 1-diphosphate => Nicotinate D-ribonucleotide + Diphosphate  (cytosol)
   Genes: CHCC4895_ID_26_95
Subsystem: Nicotinate and nicotinamide metabolism

1. Nucleoside diphosphate kinase  ATPIDP, EC 2.7.4.6
   ATP + IDP => ADP + ITP  (cytosol)
   Genes: CHCC4895_ID_17_46
Subsystem: Purine metabolism

1. Nucleoside-triphosphatase (ATP), EC 3.6.4.9
   ATP + H2O => ADP + H+ + Phosphate  (cytosol)
   Genes: CHCC4895_ID_13_5 or CHCC4895_ID_28_10 or CHCC4895_ID_33_3
2. ATP maintenance requirement, EC 3.6.1.15, 3.6.1.3, 3.6.1.5
   ATP + H2O => ADP + H+ + Phosphate  (cytosol)
   Genes: none (spontaneous)
Subsystem: Biomass and maintenance functions

1. Nitrite Reductase (Ubiquinole-8, periplasm)
   3 Ubiquinol-8 [cytosol] + 2 H+ [periplasm] + Nitrite [periplasm] => 3 Ubiquinone-8 [cytosol] + 2 H2O [periplasm] + Ammonium [periplasm]
2. Nitrite Reductase (Menaquinole-8, periplasm)
   3 Menaquinol 8 [cytosol] + 2 H+ [periplasm] + Nitrite [periplasm] => 3 Menaquinone 8 [cytosol] + 2 H2O [periplasm] + Ammonium [periplasm]
Subsystem: Nitrogen metabolism

1. 2-oxoisovalerate dehydrogenase (acylating; 3-methyl-2-oxobutanoate), EC 1.2.1.25
   3-Methyl-2-oxobutanoate + CoA + NAD+ => CO2 + NADH + Isobutyryl-CoA  (cytosol)
   Genes: CHCC4895_ID_11_123 or CHCC4895_ID_37_24
2. 2-oxoisovalerate dehydrogenase (acylating; 3-methyl-2-oxopentanoate), EC 1.2.1.25
   (S)-3-Methyl-2-oxopentanoate + CoA + NAD+ => CO2 + NADH + 2-Methylbutanoyl-CoA  (cytosol)
   Genes: CHCC4895_ID_11_123 or CHCC4895_ID_37_24
Subsystem: Valine, leucine and isoleucine degradation

1. Ornithine transport via ABC system, EC 3.6.3.21
   ATP [cytosol] + H2O [cytosol] + Ornithine [extracellular space] => ADP [cytosol] + H+ [cytosol] + Ornithine [cytosol] + Phosphate [cytosol]
   Genes: CHCC4895_ID_8_28 or (CHCC4895_ID_17_18 and CHCC4895_ID_40_1)
Subsystem: ORN transport

1. Pyruvate dehydrogenase (lipoamide), EC 1.2.4.1
   H+ + Pyruvate + Lipoamide => CO2 + S-Acetyldihydrolipoamide  (cytosol)
   Genes: CHCC4895_ID_37_24
2. Pyruvate dehydrogenase (dihydrolipoamide) reversible, EC 2.3.1.12
   CoA + S-Acetyldihydrolipoamide <=> Acetyl-CoA + Dihydrolipoamide  (cytosol)
Subsystem: Gluconeogenesis

1. Pyruvate dehydrogenase (dihydrolipoamide dehydrogenase) reversible, EC 1.8.1.4
   NAD+ + Dihydrolipoamide => H+ + NADH + Lipoamide  (cytosol)
   Genes: CHCC4895_ID_11_123 or CHCC4895_ID_37_24
Subsystem: TCA cycle

1. Inorganic diphosphatase, EC 3.6.1.1
   H2O + Diphosphate => H+ + 2 Phosphate  (cytosol)
   Genes: CHCC4895_ID_3_1 or CHCC4895_ID_5_39
2. Phosphoenolpyruvate carboxylase, EC 4.1.1.31
   CO2 + H2O + Phosphoenolpyruvate => H+ + Oxaloacetate + Phosphate  (cytosol)
   Genes: CHCC4895_ID_10_29
Subsystem: Anaplerotic Reactions

1. Phosphopantothenate-cysteine ligase, EC 6.3.2.5
   D-4'-Phosphopantothenate + CTP + L-Cysteine => N-((R)-4-Phosphopantothenoyl)-L-cysteine + CDP + H+ + Phosphate  (cytosol)
   Genes: CHCC4895_ID_24_9
Subsystem: Vitamins and Cofactor Biosynthesis

1. Pyridoxal oxidase, EC 1.4.3.5
   2 Hydrogen peroxide + Pyridoxamine => 2 H2O + Ammonium + 0.5 O2 + Pyridoxal  (cytosol)
Subsystem: Pyridoxine Metabolism

1. Raffinose hydrolyzing enzyme, EC 3.2.1.26
   H2O + Raffinose => D-Fructose + Melibiose  (cytosol)
   Genes: CHCC4895_ID_5_212
Subsystem: Raffinose Metabolism

1. Raffinose hydrolase, EC 3.2.1.26
   H2O + Raffinose => D-Fructose + Melibiose  (periplasm)
Subsystem: Alternate Carbon source

1. Sucrose-phosphate phosphatase, EC 3.1.3.24
   H2O + Sucrose 6-phosphate => Phosphate + Sucrose  (cytosol)
Subsystem: Glycogen and sucrose metabolism

1. Succinate:fumarate antiporter
   Succinate [cytosol] + Fumarate [extracellular space] <=> Fumarate [cytosol] + Succinate [extracellular space]
Subsystem: FUM transport

1. Tag O reaction for initiation of teichoic acid
   2 H2O + UDP-N-acetyl-D-glucosamine => N-Acetyl-D-glucosamine + 2 H+ + Phosphate + UMP  (cytosol)
Subsystem: Cell wall biosynthesis

1. DTDP-4-dehydrorhamnose reductase, EC 1.1.1.133
   DTDP-L-rhamnose + NADP+ <=> DTDP-4-dehydro-6-deoxy-L-mannose + H+ + NADPH  (cytosol)
   Genes: CHCC4895_ID_22_34
Subsystem: Lipopolysaccharide biosynthesis

1. Hydrogen peroxide reductase (thioredoxin), EC 1.11.1.16
   Hydrogen peroxide + Reduced thioredoxin => 2 H2O + Oxidized thioredoxin  (cytosol)
   Genes: CHCC4895_ID_28_15
Subsystem: Cofactor and Prosthetic Group Metabolism

1. L-allo-Threonine Aldolase, EC 4.1.2.5
   L-Allo-threonine => Acetaldehyde + Glycine  (cytosol)
   Genes: CHCC4895_ID_10_62
2. Threonine aldolase, EC 4.1.2.5
   L-Threonine => Acetaldehyde + Glycine  (cytosol)
   Genes: CHCC4895_ID_10_62
Subsystem: Glycine, serine, alanine, and threonine metabolism

1. Thiaminase, EC 3.5.99.2
   H2O + Thiamin => 4-Amino-5-hydroxymethyl-2-methylpyrimidine + 4-Methyl-5-(2-hydroxyethyl)-thiazole + H+  (cytosol)
Subsystem: Thiamine metabolism

1. Tryptophan transaminase, EC 2.6.1.27
   2-Oxoglutarate + L-Tryptophan <=> L-Glutamate + Indolepyruvate  (cytosol)
   Genes: CHCC4895_ID_1_52 or CHCC4895_ID_2_55
Subsystem: Tryptophan metabolism

1. Urease, EC 3.5.1.5
   2 H+ + H2O + Urea => CO2 + 2 Ammonium  (cytosol)
   Genes: CHCC4895_ID_26_41 or CHCC4895_ID_26_43 or (CHCC4895_ID_26_41 and CHCC4895_ID_26_43) or (CHCC4895_ID_26_38 and CHCC4895_ID_26_41 and CHCC4895_ID_26_42) or (CHCC4895_ID_26_41 and CHCC4895_ID_26_42 and CHCC4895_ID_26_43) or (CHCC4895_ID_26_37 and CHCC4895_ID_26_38 and CHCC4895_ID_26_39 and CHCC4895_ID_26_40 and CHCC4895_ID_26_41 and CHCC4895_ID_26_42 and CHCC4895_ID_26_43)
Subsystem: UREA CYCLE

1. Urea transport via ABC system (periplasm)
   ATP [cytosol] + H2O [cytosol] + Urea [periplasm] => ADP [cytosol] + H+ [cytosol] + Phosphate [cytosol] + Urea [cytosol]
   Genes: CHCC4895_ID_33_89
Subsystem: Transport, ABC system